# Biosynthesis of nucleotide sugars - Enterobacter cloacae subsp. cloacae ATCC 13047
KEGG pathway enc01250
Organism: Enterobacter cloacae subsp. cloacae ATCC 13047 (Prokaryotes > Bacteria > Enterobacteria > Enterobacter)
The steps and any description are KEGG's general ones. This genome's genes are matched to them by orthology.
Class: Pathway map

UDP-MurNAc biosynthesis, Fru-6P => UDP-MurNAc (module M00995, complete in this genome)
(1) D-Fructose 6-phosphate => D-Glucosamine 6-phosphate. L-Glutamine + D-Fructose 6-phosphate <=> L-Glutamate + D-Glucosamine 6-phosphate (R00768, EC 2.6.1.16). Catalysed by glutamine---fructose-6-phosphate transaminase (isomerizing): glmS (ECL_05152).
(2) D-Glucosamine 6-phosphate => alpha-D-Glucosamine 1-phosphate. alpha-D-Glucosamine 1-phosphate <=> D-Glucosamine 6-phosphate (R02060, EC 5.4.2.10). Catalysed by phosphoglucosamine mutase: ECL_03815, glmM (ECL_04555).
(3) alpha-D-Glucosamine 1-phosphate => N-Acetyl-alpha-D-glucosamine 1-phosphate. Acetyl-CoA + alpha-D-Glucosamine 1-phosphate <=> CoA + N-Acetyl-alpha-D-glucosamine 1-phosphate (R05332, EC 2.3.1.157). Catalysed by bifunctional UDP-N-acetylglucosamine pyrophosphorylase / glucosamine-1-phosphate N-acetyltransferase: glmU (ECL_05151).
(4) N-Acetyl-alpha-D-glucosamine 1-phosphate => UDP-N-acetyl-alpha-D-glucosamine. UTP + N-Acetyl-alpha-D-glucosamine 1-phosphate <=> Diphosphate + UDP-N-acetyl-alpha-D-glucosamine (R00416, EC 2.7.7.23). Catalysed by bifunctional UDP-N-acetylglucosamine pyrophosphorylase / glucosamine-1-phosphate N-acetyltransferase: glmU.
(5) UDP-N-acetyl-alpha-D-glucosamine => UDP-N-acetyl-3-(1-carboxyvinyl)-D-glucosamine. Phosphoenolpyruvate + UDP-N-acetyl-alpha-D-glucosamine <=> UDP-N-acetyl-3-(1-carboxyvinyl)-D-glucosamine + Orthophosphate (R00660, EC 2.5.1.7). Catalysed by UDP-N-acetylglucosamine 1-carboxyvinyltransferase: ECL_04571.
(6) UDP-N-acetyl-3-(1-carboxyvinyl)-D-glucosamine => UDP-N-acetylmuramate. UDP-N-acetylmuramate + NAD+ <=> UDP-N-acetyl-3-(1-carboxyvinyl)-D-glucosamine + NADH + H+ (R03191, EC 1.3.1.98). Catalysed by UDP-N-acetylmuramate dehydrogenase: ECL_04946. Alternatively: UDP-N-acetylmuramate + NADP+ <=> UDP-N-acetyl-3-(1-carboxyvinyl)-D-glucosamine + NADPH + H+ (R03192, EC 1.3.1.98). Catalysed by UDP-N-acetylmuramate dehydrogenase: ECL_04946.

ADP-LDmanHep biosynthesis, sedoheptulose-7P => ADP-LDmanHep (module M00064, complete in this genome)
(1) Sedoheptulose 7-phosphate <=> D-glycero-beta-D-manno-Heptose 7-phosphate (R05645, EC 5.3.1.28). Catalysed by D-sedoheptulose 7-phosphate isomerase: ECL_01054.
(2) D-glycero-beta-D-manno-Heptose 7-phosphate => D-glycero-beta-D-manno-Heptose 1,7-bisphosphate. ATP + D-glycero-beta-D-manno-Heptose 7-phosphate <=> ADP + D-glycero-beta-D-manno-Heptose 1,7-bisphosphate (R05646, EC 2.7.1.167). Catalysed by D-beta-D-heptose 7-phosphate kinase / D-beta-D-heptose 1-phosphate adenosyltransferase: ECL_04378.
(3) D-glycero-beta-D-manno-Heptose 1,7-bisphosphate => D-glycero-beta-D-manno-Heptose 1-phosphate. D-glycero-beta-D-manno-Heptose 1,7-bisphosphate + H2O <=> D-glycero-beta-D-manno-Heptose 1-phosphate + Orthophosphate (R05647, EC 3.1.3.82). Catalysed by D-glycero-D-manno-heptose 1,7-bisphosphate phosphatase: ECL_01004.
(4) D-glycero-beta-D-manno-Heptose 1-phosphate => ADP-D-glycero-beta-D-manno-heptose. ATP + D-glycero-beta-D-manno-Heptose 1-phosphate <=> Diphosphate + ADP-D-glycero-beta-D-manno-heptose (R05644, EC 2.7.7.70). Catalysed by D-beta-D-heptose 7-phosphate kinase / D-beta-D-heptose 1-phosphate adenosyltransferase: ECL_04378.
(5) ADP-D-glycero-beta-D-manno-heptose <=> ADP-L-glycero-beta-D-manno-heptose (R05176, EC 5.1.3.20). Catalysed by ADP-L-glycero-D-manno-heptose 6-epimerase: ECL_00140.

CMP-KDO biosynthesis, ribulose-5P => CMP-KDO (module M00063, complete in this genome)
(1) D-Ribulose 5-phosphate => D-Arabinose 5-phosphate. D-Arabinose 5-phosphate <=> D-Ribulose 5-phosphate (R01530, EC 5.3.1.13). Catalysed by arabinose-5-phosphate isomerase: ECL_04579.
(2) D-Arabinose 5-phosphate => 3-Deoxy-D-manno-octulosonate 8-phosphate. 3-Deoxy-D-manno-octulosonate 8-phosphate + Orthophosphate <=> Phosphoenolpyruvate + D-Arabinose 5-phosphate + H2O (R03254, EC 2.5.1.55). Catalysed by 2-dehydro-3-deoxyphosphooctonate aldolase (KDO 8-P synthase): ECL_01601.
(3) 3-Deoxy-D-manno-octulosonate 8-phosphate => 3-Deoxy-D-manno-octulosonate. 3-Deoxy-D-manno-octulosonate 8-phosphate + H2O <=> 3-Deoxy-D-manno-octulosonate + Orthophosphate (R03350, EC 3.1.3.45). Catalysed by 3-deoxy-D-manno-octulosonate 8-phosphate phosphatase (KDO 8-P phosphatase): ECL_04580.
(4) 3-Deoxy-D-manno-octulosonate => CMP-3-deoxy-D-manno-octulosonate. CTP + 3-Deoxy-D-manno-octulosonate <=> Diphosphate + CMP-3-deoxy-D-manno-octulosonate (R03351, EC 2.7.7.38). Catalysed by 3-deoxy-manno-octulosonate cytidylyltransferase (CMP-KDO synthetase): ECL_02736.

Und-P-alpha-L-Ara4N biosynthesis, UDP-Glc => UDP-L-Ara4FN => Und-P-alpha-L-Ara4N (module M00761, complete in this genome)
(1) UDP-glucose => UDP-glucuronate. UDP-glucose + H2O + 2 NAD+ <=> UDP-glucuronate + 2 NADH + 2 H+ (R00286, EC 1.1.1.22). Catalysed by UDPglucose 6-dehydrogenase: ECL_03349.
(2) UDP-glucuronate => UDP-L-Ara4O. UDP-glucuronate + NAD+ <=> UDP-L-Ara4O + CO2 + NADH + H+ (R07658, EC 1.1.1.305). Catalysed by UDP-4-amino-4-deoxy-L-arabinose formyltransferase / UDP-glucuronic acid dehydrogenase (UDP-4-keto-hexauronic acid decarboxylating): ECL_04861.
(3) UDP-L-Ara4O => UDP-L-Ara4N. UDP-L-Ara4O + L-Glutamate <=> UDP-L-Ara4N + 2-Oxoglutarate (R07659, EC 2.6.1.87). Catalysed by UDP-4-amino-4-deoxy-L-arabinose-oxoglutarate aminotransferase: ECL_04863.
(4) UDP-L-Ara4N => UDP-L-Ara4FN. 10-Formyltetrahydrofolate + UDP-L-Ara4N <=> Tetrahydrofolate + UDP-L-Ara4FN (R07660, EC 2.1.2.13). Catalysed by UDP-4-amino-4-deoxy-L-arabinose formyltransferase / UDP-glucuronic acid dehydrogenase (UDP-4-keto-hexauronic acid decarboxylating): ECL_04861.
(5) UDP-L-Ara4FN => Undecaprenyl phosphate alpha-L-Ara4FN. UDP-L-Ara4FN + di-trans,poly-cis-Undecaprenyl phosphate <=> Undecaprenyl phosphate alpha-L-Ara4FN + UDP (R07661, EC 2.4.2.53). Catalysed by undecaprenyl-phosphate 4-deoxy-4-formamido-L-arabinose transferase: ECL_04862.
(6) Undecaprenyl phosphate alpha-L-Ara4FN => Undecaprenyl phosphate alpha-L-Ara4N. Undecaprenyl phosphate alpha-L-Ara4FN + H2O <=> Undecaprenyl phosphate alpha-L-Ara4N + Formate (R07662, EC 3.5.1.-). Catalysed by undecaprenyl phosphate-alpha-L-ara4FN deformylase: ECL_04860.

dTDP-D-Fuc4NAc biosynthesis, Glc-1P => dTDP-D-Fuc4NAc (module M01025, complete in this genome)
(1) D-Glucose 1-phosphate => dTDP-glucose. dTTP + D-Glucose 1-phosphate <=> Diphosphate + dTDP-glucose (R02328, EC 2.7.7.24). Catalysed by glucose-1-phosphate thymidylyltransferase: rfbA (ECL_03350).
(2) dTDP-glucose => dTDP-4-oxo-6-deoxy-D-glucose. dTDP-glucose <=> dTDP-4-oxo-6-deoxy-D-glucose + H2O (R06513, EC 4.2.1.46). Catalysed by dTDP-glucose 4,6-dehydratase: rfbB (ECL_03351).
(3) dTDP-4-oxo-6-deoxy-D-glucose => dTDP-4-amino-4,6-dideoxy-D-galactose. dTDP-4-amino-4,6-dideoxy-D-galactose + 2-Oxoglutarate <=> dTDP-4-oxo-6-deoxy-D-glucose + L-Glutamate (R04438, EC 2.6.1.59). Catalysed by dTDP-4-amino-4,6-dideoxygalactose transaminase: ECL_04996.
(4) dTDP-4-amino-4,6-dideoxy-D-galactose => dTDP-4-acetamido-4,6-dideoxy-alpha-D-galactose. Acetyl-CoA + dTDP-4-amino-4,6-dideoxy-D-galactose <=> CoA + dTDP-4-acetamido-4,6-dideoxy-alpha-D-galactose (R10142, EC 2.3.1.210). Catalysed by dTDP-4-amino-4,6-dideoxy-D-galactose acyltransferase: ECL_04997.

UDP-Glc biosynthesis, Glc => UDP-Glc (module M00549, complete in this genome)
(1) alpha-D-Glucose => alpha-D-Glucose 6-phosphate. ATP + alpha-D-Glucose <=> ADP + alpha-D-Glucose 6-phosphate (R01786, EC 2.7.1.2). Catalysed by glucokinase: ECL_03726.
(2) alpha-D-Glucose 6-phosphate => D-Glucose 1-phosphate. D-Glucose 1-phosphate <=> alpha-D-Glucose 6-phosphate (R00959, EC 5.4.2.2). Catalysed by phosphoglucomutase: ECL_03027.
(3) D-Glucose 1-phosphate => UDP-glucose. UTP + D-Glucose 1-phosphate <=> Diphosphate + UDP-glucose (R00289, EC 2.7.7.9). Catalysed by UTP--glucose-1-phosphate uridylyltransferase: ECL_01632, galF (ECL_03365).

GDP-Man biosynthesis, Fru-6P => GDP-Man (module M01000, complete in this genome)
(1) D-Fructose 6-phosphate <=> D-Mannose 6-phosphate. D-Mannose 6-phosphate <=> D-Fructose 6-phosphate (R00772, EC 5.3.1.8). Catalysed by mannose-6-phosphate isomerase: ECL_02275.
(2) D-Mannose 6-phosphate <=> D-Mannose 1-phosphate (R01818, EC 5.4.2.8). Catalysed by phosphomannomutase: ECL_03371.
(3) D-Mannose 1-phosphate => GDP-mannose. GTP + D-Mannose 1-phosphate <=> Diphosphate + GDP-mannose (R00885, EC 2.7.7.13). Catalysed by mannose-1-phosphate guanylyltransferase: manB (ECL_03372).

UDP-Gal biosynthesis, Gal => UDP-Gal (module M00554, complete in this genome)
(1) alpha-D-Galactose => alpha-D-Galactose 1-phosphate. ATP + alpha-D-Galactose <=> ADP + alpha-D-Galactose 1-phosphate (R01092, EC 2.7.1.6). Catalysed by galactokinase: ECL_02980.
(2) alpha-D-Galactose 1-phosphate => UDP-alpha-D-galactose. UDP-glucose + alpha-D-Galactose 1-phosphate <=> D-Glucose 1-phosphate + UDP-alpha-D-galactose (R00955, EC 2.7.7.12). Catalysed by UDPglucose--hexose-1-phosphate uridylyltransferase: ECL_02979.

GDP-L-Fuc biosynthesis, GDP-Man => GDP-L-Fuc (module M01016, complete in this genome)
(1) GDP-mannose => GDP-4-dehydro-6-deoxy-D-mannose. GDP-mannose <=> GDP-4-dehydro-6-deoxy-D-mannose + H2O (R00888, EC 4.2.1.47). Catalysed by GDPmannose 4,6-dehydratase: gmd (ECL_03376).
(2) GDP-4-dehydro-6-deoxy-D-mannose => GDP-L-fucose. GDP-L-fucose + NADP+ <=> GDP-4-dehydro-6-deoxy-D-mannose + NADPH + H+ (R05692, EC 1.1.1.271). Catalysed by GDP-L-fucose synthase: fcl (ECL_03375).

UDP-ManNAcA biosynthesis, UDP-GlcNAc => UDP-ManNAcA (module M01014, complete in this genome)
(1) UDP-N-acetyl-alpha-D-glucosamine <=> UDP-N-acetyl-D-mannosamine (R00420, EC 5.1.3.14). Catalysed by UDP-N-acetylglucosamine 2-epimerase (non-hydrolysing): wecB (ECL_04999).
(2) UDP-N-acetyl-D-mannosamine => UDP-N-acetyl-D-mannosaminouronate. UDP-N-acetyl-D-mannosamine + 2 NAD+ + H2O <=> UDP-N-acetyl-D-mannosaminouronate + 2 NADH + 2 H+ (R03317, EC 1.1.1.336). Catalysed by UDP-N-acetyl-D-mannosaminuronic acid dehydrogenase: ECL_04998.

UDP-Galf biosynthesis, UDP-Glc => UDP-Galf (module M01004, complete in this genome)
(1) UDP-glucose <=> UDP-alpha-D-galactose (R00291, EC 5.1.3.2). Catalysed by UDP-glucose 4-epimerase: ECL_02978.
(2) UDP-alpha-D-galactose <=> UDP-alpha-D-galactofuranose (R00505, EC 5.4.99.9). Catalysed by UDP-galactopyranose mutase: glf (ECL_03354).

GDP-DDmanHep biosynthesis, sedoheptulose-7P => GDP-DDmanHep (module M01028, partly present)
(1) Sedoheptulose 7-phosphate <=> D-glycero-alpha-D-manno-Heptose 7-phosphate (R09769, EC 5.3.1.28). Catalysed by D-sedoheptulose 7-phosphate isomerase: ECL_01054.
(2) D-glycero-alpha-D-manno-Heptose 7-phosphate => D-glycero-alpha-D-manno-Heptose 1,7-bisphosphate. Reaction R09770. No gene is listed for this step.
(3) D-glycero-alpha-D-manno-Heptose 1,7-bisphosphate => D-glycero-alpha-D-manno-Heptose 1-phosphate. D-glycero-alpha-D-manno-Heptose 1,7-bisphosphate + H2O <=> D-glycero-alpha-D-manno-Heptose 1-phosphate + Orthophosphate (R09771, EC 3.1.3.83). Catalysed by D-glycero-D-manno-heptose 1,7-bisphosphate phosphatase: ECL_01004.
(4) D-glycero-alpha-D-manno-Heptose 1-phosphate => GDP-D-glycero-alpha-D-manno-heptose. Reaction R09772. No gene is listed for this step.

Further reactions
* UDP-N-acetyl-alpha-D-glucosamine => UDP-2-acetamido-2,6-dideoxy-beta-L-arabino-hexos-4-ulose. UDP-N-acetyl-alpha-D-glucosamine <=> UDP-2-acetamido-2,6-dideoxy-beta-L-arabino-hexos-4-ulose + H2O (R09697, EC 4.2.1.115). Catalysed by UDP-N-acetylglucosamine 4,6-dehydratase: ECL_03364.
* Pseudaminic acid => CMP-pseudaminic acid. Pseudaminic acid + CTP <=> CMP-pseudaminic acid + Diphosphate (R09843, EC 2.7.7.81). Catalysed by pseudaminic acid cytidylyltransferase: ECL_03362.
* 1,6-Anhydro-N-acetyl-beta-muramate => N-Acetylmuramic acid 6-phosphate. ATP + 1,6-Anhydro-N-acetyl-beta-muramate + H2O <=> ADP + N-Acetylmuramic acid 6-phosphate (R12755, EC 2.7.1.170). Catalysed by anhydro-N-acetylmuramic acid kinase: ECL_02319.
* UDP-glucuronate <=> UDP-D-galacturonate (R01385, EC 5.1.3.6). Catalysed by UDP-glucuronate 4-epimerase: ECL_03348.
* D-Glucose 1-phosphate => ADP-glucose. ATP + D-Glucose 1-phosphate <=> Diphosphate + ADP-glucose (R00948, EC 2.7.7.27). Catalysed by glucose-1-phosphate adenylyltransferase: ECL_04792.
* alpha-D-Glucose 6-phosphate <=> D-Fructose 6-phosphate (R13199, EC 5.3.1.9). Catalysed by glucose-6-phosphate isomerase: ECL_00277.
* UDP-L-arabinose <=> UDP-L-arabinofuranose (R09009, EC 5.4.99.9). Catalysed by UDP-galactopyranose mutase: glf.
* D-Fructose => D-Fructose 6-phosphate. ATP + D-Fructose <=> ADP + D-Fructose 6-phosphate (R00760, EC 2.7.1.4). Catalysed by fructokinase: ECL_01151, ECL_01929.

Modules complete in this genome
* CMP-KDO biosynthesis, ribulose-5P => CMP-KDO (M00063)
* ADP-LDmanHep biosynthesis, sedoheptulose-7P => ADP-LDmanHep (M00064)
* UDP-Glc biosynthesis, Glc => UDP-Glc (M00549)
* Und-P-alpha-L-Ara4N biosynthesis, UDP-Glc => UDP-L-Ara4FN => Und-P-alpha-L-Ara4N (M00761)
* UDP-Gal biosynthesis, Gal => UDP-Gal (M00554)
* UDP-GlcNAc biosynthesis, prokaryotes, Fru-6P => UDP-GlcNAc (M00909)
* UDP-MurNAc biosynthesis, Fru-6P => UDP-MurNAc (M00995)
* GDP-L-Fuc biosynthesis, GDP-Man => GDP-L-Fuc (M01016)
* UDP-GlcA/GalA biosynthesis, UDP-Glc => UDP-GlcA => UDP-GalA (M00999)
* UDP-ManNAcA biosynthesis, UDP-GlcNAc => UDP-ManNAcA (M01014)
* UDP-Galf biosynthesis, UDP-Glc => UDP-Galf (M01004)
* dTDP-D-Fuc4NAc biosynthesis, Glc-1P => dTDP-D-Fuc4NAc (M01025)
* GDP-Man biosynthesis, Fru-6P => GDP-Man (M01000)
